Terpenoid backbone biosynthesis in Gardnerella vaginalis
Subsystem of 2702.526 (emmamglass/bacterialvaginosis_interactions), a genome-scale metabolic model of Gardnerella vaginalis. It holds 9 reactions and 6 genes.
The model file names no subsystems; reactions are grouped by the subsystem or pathway that their identifiers have in BiGG, VMH, KEGG or MetaCyc, so a group may be only a fragment of its pathway.
Identifiers like gva:HMPREF0424_0313 are KEGG genes, often of other species, which seem to stand in for this genome's matching genes.

reaction | equation | compartment | EC | gene rule | PMID
Atp:(R)-5-Diphosphomevalonate Carboxy-Lyase (Adding Atp; Isopentenyl-Diphosphate-Forming) | 5-diphosphomevalonate + ATP -> Isopentenyldiphosphate + ADP + Phosphate + CO2 | cytosol | 4.1.1.33 | gva:HMPREF0424_0313 | -
Isopentenylpyrophosphate Isomerase | Isopentenyldiphosphate <-> DMAPP | cytosol | 5.3.3.2 | gva:HMPREF0424_0314 | -
(2E,6E)-farnesyl diphosphate synthetase | Isopentenyldiphosphate + DMAPP -> PPi + H+ + Geranyldiphosphate | cytosol | 2.5.1.1 | gva:HMPREF0424_0690 | -
(2E,6E)-farnesyl diphosphate synthase | Geranyldiphosphate + Isopentenyldiphosphate -> Farnesyldiphosphate + PPi + H+ | cytosol | 2.5.1.10 | gva:HMPREF0424_0690 | -
Trans,Trans-Farnesyl-Diphosphate:Isopentenyl-Diphosphate Farnesyltranstransferase | Isopentenyldiphosphate + Farnesyldiphosphate -> Geranylgeranyl diphosphate + PPi + H+ | cytosol | 2.5.1.29 | gva:HMPREF0424_0690 | -
Di-Trans,Poly-Cis-Decaprenyl-Diphosphate:Isopentenyl-Diphosphate | trans,trans,cis-Geranylgeranyl diphosphate + 7 Isopentenyldiphosphate -> 7 PPi + 7 H+ + Bactoprenyl diphosphate | cytosol | 2.5.1.31 | gva:HMPREF0424_0451 | -
(E)-4-hydroxy-3-methylbut-2-en-1-yl diphosphate reductase | 1-Hydroxy-2-methyl-2-butenyl 4-diphosphate + NADH + H+ -> DMAPP + H2O + NAD | cytosol | 1.17.1.2 | mtho:MOTHE_c13140 | -
(E)-4-hydroxy-3-methylbut-2-en-1-yl diphosphate reductase | NADPH + H+ + 1-Hydroxy-2-methyl-2-butenyl 4-diphosphate -> H2O + NADP + Isopentenyldiphosphate | cytosol | 1.17.1.2 | mtho:MOTHE_c13140 | -
Hydroxymethylglutaryl-Coa Reductase | Mevalonic acid + 2 NAD + CoA <-> 2 NADH + 2 H+ + HMG-CoA | cytosol | 1.1.1.88 | gva:HMPREF0424_0360 | -